One subsystem of Path2Models BMID000000142339, a genome-scale metabolic model of Mycobacterium canettii CIPT 140070017: 1 reaction and 1 gene.
The model assigns no subsystems; reactions are grouped by the KEGG pathway of their KEGG reaction, so a group may be only a fragment of its pathway. Arrows are two-way because the pipeline did not curate directions.

- sedoheptulose 7-phosphate(2-) + 1-deoxy-1-imino-D-erythrose 4-phosphate ⇌ 3-amino-3-deoxy-D-fructose 6-phosphate + D-ribose 5-phosphate in the intracellular. sedoheptulose-7-phosphate:D-glyceraldehyde-3-phosphate glycolaldehydetransferase (EC 2.2.1.-, 2.2.1.1), encoded by BN45_30541.

Subsystem: Biosynthesis of ansamycins